Nucleotides in an organism or community that the file does not name
Subsystem of SRR9220178.asm1 (Gibbons-Lab/2021_microbiome_course_data), a genome-scale metabolic model of an organism or community that the file does not name. It holds 7 reactions and 5 genes.
The model file names no subsystems; reactions are grouped by the subsystem or pathway that their identifiers have in BiGG, VMH, KEGG or MetaCyc, so a group may be only a fragment of its pathway.

reaction | equation | compartment | EC | gene rule | PMID
ADKd: Adenylate kinase (d form) | DAMP + DATP ⇌ 2 DADP | cytosol | - | k141_38_94 | -
ADPGLC: ADPglucose diphosphatase | ADPglucose + H2O → AMP + D-Glucose 1-phosphate + 2 H+ | cytosol | 3.6.1.13, 3.6.1.21, 3.6.1.9 | k141_44_16 | -
BPNT2: 3'-Phospho-5'-adenylyl sulfate 3'-phosphohydrolase | H2O + 3'-Phosphoadenylyl sulfate → Adenosine 5'-phosphosulfate + Phosphate | cytosol | 3.1.3.7 | k141_33_8 | -
CPK1: Adenylate kinase | CMP + CTP ⇌ 2 CDP | cytosol | - | k141_38_94 | -
CYTK2_1: Adenylate kinase | CTP + DCMP ⇌ CDP + DCDP | cytosol | - | k141_38_94 | -
NDPK10: Nucleoside-diphosphate kinase (ATP dIDP) | ATP + DIDP; 2'-deoxyinosine-5'-diphosphate(3-) ⇌ ADP + DITP(4-) | cytosol | 2.7.4.6 | k141_22_272 | -
SADT: Sulfate adenylyltransferase | ATP + H+ + Sulfate → Adenosine 5'-phosphosulfate + Diphosphate | cytosol | 2.7.7.4 | k141_19_58 | -